AGORA2 Helicobacter pylori GAM101Biv: ROS detoxification
Organism: Helicobacter pylori GAM101Biv
3 reactions and 6 genes.
Reactions are grouped by the subsystem they have in other AGORA2 strains.

- 2 H+ + 2 superoxide → Hydrogen peroxide + O2 in the cytoplasm. Superoxide Dismutase (EC 1.15.1.1), encoded by HMPREF1392_RS04970.
- Hydrogen peroxide + Reduced thioredoxin → 2 H2O + Oxidized thioredoxin in the cytoplasm. hydrogen peroxide reductase (thioredoxin) (EC 1.11.1.7), encoded by HMPREF1392_RS06385 or HMPREF1392_RS08815.
- 2 Hydrogen peroxide → 2 H2O + O2 in the cytoplasm. Hydrogen-Peroxide:Hydrogen-Peroxide Oxidoreductase Ec:1.11.1.6, encoded by HMPREF1392_RS08295 or WP_001924769.1 or HMPREF1392_RS06135 or HMPREF1392_RS08295 or WP_001924769.1 or HMPREF1392_RS06135.

Genes: HMPREF1392_RS04970, HMPREF1392_RS06385, HMPREF1392_RS08815, HMPREF1392_RS08295, WP_001924769.1, HMPREF1392_RS06135